Biosynthesis of secondary metabolites - Pyrobaculum islandicum (part 1 of 2)
KEGG pathway pis01110
Organism: Pyrobaculum islandicum (Prokaryotes > Archaea > Thermoproteota > Pyrobaculum)
The steps and any description are KEGG's general ones. This genome's genes are matched to them by orthology.
Only part of this genome's gene assignments is listed here.
Class: Pathway map

[C5 isoprenoid biosynthesis, mevalonate pathway, archaea (module M00849, complete in this genome)]
1) Acetyl-CoA <=> Acetoacetyl-CoA. 2 Acetyl-CoA <=> CoA + Acetoacetyl-CoA (R00238, EC 2.3.1.16, 2.3.1.9). Catalysed by acetyl-CoA C-acetyltransferase: Pisl_0813, Pisl_1301, Pisl_1437; acetyl-CoA acyltransferase: Pisl_0029.
2) Acetoacetyl-CoA + Acetyl-CoA <=> (S)-3-Hydroxy-3-methylglutaryl-CoA. (S)-3-Hydroxy-3-methylglutaryl-CoA + CoA <=> Acetyl-CoA + H2O + Acetoacetyl-CoA (R01978, EC 2.3.3.10). Catalysed by hydroxymethylglutaryl-CoA synthase: Pisl_0811.
3) (S)-3-Hydroxy-3-methylglutaryl-CoA <=> (R)-Mevalonate. (R)-Mevalonate + CoA + 2 NADP+ <=> (S)-3-Hydroxy-3-methylglutaryl-CoA + 2 NADPH + 2 H+ (R02082, EC 1.1.1.34). Catalysed by hydroxymethylglutaryl-CoA reductase (NADPH): Pisl_0814.
4) (R)-Mevalonate <=> (R)-5-Phosphomevalonate. ATP + (R)-Mevalonate <=> ADP + (R)-5-Phosphomevalonate (R02245, EC 2.7.1.36). Catalysed by mevalonate kinase: Pisl_0467.
5) (R)-5-Phosphomevalonate <=> trans-Anhydromevalonate 5-phosphate. (R)-5-Phosphomevalonate <=> trans-Anhydromevalonate 5-phosphate + H2O (R12894, EC 4.2.1.182). Catalysed by phosphomecalonate degydratase small subunit: Pisl_0854; phosphomecalonate degydratase large subunit: Pisl_0855.
6) trans-Anhydromevalonate 5-phosphate <=> Isopentenyl phosphate. trans-Anhydromevalonate 5-phosphate <=> Isopentenyl phosphate + CO2 (R12895, EC 4.1.1.126). Catalysed by flavin prenyltransferase: Pisl_1576; anhydromevalonate phosphate decarboxylase: Pisl_0856.
7) From the product of step 3: (R)-Mevalonate <=> (R)-Mevalonate 3-phosphate. Reaction R10779.
8) (R)-Mevalonate 3-phosphate <=> (R)-Mevalonate 3,5-bisphosphate. Reaction R10780.
9) (R)-Mevalonate 3,5-bisphosphate <=> Isopentenyl phosphate. Reaction R10781.
10) Isopentenyl phosphate <=> Isopentenyl diphosphate. ATP + Isopentenyl phosphate <=> ADP + Isopentenyl diphosphate (R10093, EC 2.7.4.26). Catalysed by isopentenyl phosphate kinase: Pisl_1207.
11) Isopentenyl diphosphate <=> Dimethylallyl diphosphate (R01123, EC 5.3.3.2). Catalysed by isopentenyl-diphosphate Delta-isomerase: Pisl_1093.

[Tryptophan biosynthesis, chorismate => tryptophan (module M00023, complete in this genome)]
1) Chorismate <=> Anthranilate. Chorismate + Ammonia <=> Anthranilate + Pyruvate + H2O (R00985, EC 4.1.3.27). Catalysed by anthranilate synthase component I: Pisl_0268, Pisl_1914; anthranilate synthase component II: Pisl_1913. Alternatively: Chorismate + L-Glutamine <=> Anthranilate + Pyruvate + L-Glutamate (R00986, EC 4.1.3.27). Catalysed by anthranilate synthase component I: Pisl_0268, Pisl_1914; anthranilate synthase component II: Pisl_1913.
2) Anthranilate <=> N-(5-Phospho-D-ribosyl)anthranilate. N-(5-Phospho-D-ribosyl)anthranilate + Diphosphate <=> Anthranilate + 5-Phospho-alpha-D-ribose 1-diphosphate (R01073, EC 2.4.2.18). Catalysed by anthranilate phosphoribosyltransferase: Pisl_1915.
3) N-(5-Phospho-D-ribosyl)anthranilate <=> 1-(2-Carboxyphenylamino)-1-deoxy-D-ribulose 5-phosphate (R03509, EC 5.3.1.24). Catalysed by phosphoribosylanthranilate isomerase: Pisl_1918.
4) 1-(2-Carboxyphenylamino)-1-deoxy-D-ribulose 5-phosphate <=> Indoleglycerol phosphate. 1-(2-Carboxyphenylamino)-1-deoxy-D-ribulose 5-phosphate <=> Indoleglycerol phosphate + CO2 + H2O (R03508, EC 4.1.1.48). Catalysed by indole-3-glycerol phosphate synthase: Pisl_0124.
5) Indoleglycerol phosphate <=> L-Tryptophan. L-Serine + Indoleglycerol phosphate <=> L-Tryptophan + D-Glyceraldehyde 3-phosphate + H2O (R02722, EC 4.2.1.20). Catalysed by tryptophan synthase alpha chain: Pisl_1912; tryptophan synthase beta chain: Pisl_1916.

[Threonine biosynthesis, aspartate => homoserine => threonine (module M00018, complete in this genome)]
1) L-Aspartate <=> 4-Phospho-L-aspartate. ATP + L-Aspartate <=> ADP + 4-Phospho-L-aspartate (R00480, EC 2.7.2.4). Catalysed by aspartate kinase: Pisl_0273.
2) 4-Phospho-L-aspartate <=> L-Aspartate 4-semialdehyde. L-Aspartate 4-semialdehyde + Orthophosphate + NADP+ <=> 4-Phospho-L-aspartate + NADPH + H+ (R02291, EC 1.2.1.11). Catalysed by aspartate-semialdehyde dehydrogenase: Pisl_0272.
3) L-Aspartate 4-semialdehyde <=> L-Homoserine. L-Homoserine + NAD+ <=> L-Aspartate 4-semialdehyde + NADH + H+ (R01773, EC 1.1.1.3). Catalysed by homoserine dehydrogenase: Pisl_0271. Alternatively: L-Homoserine + NADP+ <=> L-Aspartate 4-semialdehyde + NADPH + H+ (R01775, EC 1.1.1.3). Catalysed by homoserine dehydrogenase: Pisl_0271.
4) L-Homoserine <=> O-Phospho-L-homoserine. ATP + L-Homoserine <=> ADP + O-Phospho-L-homoserine (R01771, EC 2.7.1.39). Catalysed by homoserine kinase: Pisl_0054.
5) O-Phospho-L-homoserine <=> L-Threonine. O-Phospho-L-homoserine + H2O <=> L-Threonine + Orthophosphate (R01466, EC 4.2.3.1). Catalysed by threonine synthase: Pisl_0274.

[Leucine biosynthesis, 2-oxoisovalerate => 2-oxoisocaproate (module M00432, complete in this genome)]
1) 3-Methyl-2-oxobutanoic acid + Acetyl-CoA <=> alpha-Isopropylmalate. alpha-Isopropylmalate + CoA <=> Acetyl-CoA + 3-Methyl-2-oxobutanoic acid + H2O (R01213, EC 2.3.3.13). Catalysed by 2-isopropylmalate synthase: Pisl_1355, Pisl_1808, Pisl_1814.
2) alpha-Isopropylmalate <=> (2R,3S)-3-Isopropylmalate. alpha-Isopropylmalate <=> 2-Isopropylmaleate + H2O (R03968, EC 4.2.1.33). Catalysed by 3-isopropylmalate/(R)-2-methylmalate dehydratase large subunit: Pisl_1806; 3-isopropylmalate/(R)-2-methylmalate dehydratase small subunit: Pisl_1813. Then: (2R,3S)-3-Isopropylmalate <=> 2-Isopropylmaleate + H2O (R04001, EC 4.2.1.33). Catalysed by 3-isopropylmalate/(R)-2-methylmalate dehydratase large subunit: Pisl_1806; 3-isopropylmalate/(R)-2-methylmalate dehydratase small subunit: Pisl_1813.
3) (2R,3S)-3-Isopropylmalate => 4-Methyl-2-oxopentanoate. (2R,3S)-3-Isopropylmalate + NAD+ <=> (2S)-2-Isopropyl-3-oxosuccinate + NADH + H+ (R04426, EC 1.1.1.85). Catalysed by 3-isopropylmalate dehydrogenase: Pisl_1815. Then: 4-Methyl-2-oxopentanoate + CO2 <=> (2S)-2-Isopropyl-3-oxosuccinate (R01652). Non-enzymatic.

[C10-C20 isoprenoid biosynthesis, bacteria (module M00364, complete in this genome)]
1) Dimethylallyl diphosphate + Isopentenyl diphosphate <=> Geranyl diphosphate. Dimethylallyl diphosphate + Isopentenyl diphosphate <=> Diphosphate + Geranyl diphosphate (R01658, EC 2.5.1.1). Catalysed by geranylgeranyl diphosphate synthase, type I: Pisl_1206.
2) Geranyl diphosphate + Isopentenyl diphosphate <=> trans,trans-Farnesyl diphosphate. Geranyl diphosphate + Isopentenyl diphosphate <=> Diphosphate + trans,trans-Farnesyl diphosphate (R02003, EC 2.5.1.10). Catalysed by geranylgeranyl diphosphate synthase, type I: Pisl_1206.
3) trans,trans-Farnesyl diphosphate + Isopentenyl diphosphate <=> Geranylgeranyl diphosphate. trans,trans-Farnesyl diphosphate + Isopentenyl diphosphate <=> Diphosphate + Geranylgeranyl diphosphate (R02061, EC 2.5.1.29). Catalysed by geranylgeranyl diphosphate synthase, type I: Pisl_1206.

[Histidine biosynthesis, PRPP => histidine (module M00026, partly present)]
1) 5-Phospho-alpha-D-ribose 1-diphosphate <=> 1-(5-Phospho-D-ribosyl)-ATP. 1-(5-Phospho-D-ribosyl)-ATP + Diphosphate <=> ATP + 5-Phospho-alpha-D-ribose 1-diphosphate (R01071, EC 2.4.2.17). Catalysed by ATP phosphoribosyltransferase: Pisl_1213.
2) 1-(5-Phospho-D-ribosyl)-ATP <=> Phosphoribosyl-AMP. 1-(5-Phospho-D-ribosyl)-ATP + H2O <=> Phosphoribosyl-AMP + Diphosphate (R04035, EC 3.6.1.31). Catalysed by phosphoribosyl-ATP pyrophosphohydrolase: Pisl_1214.
3) Phosphoribosyl-AMP <=> 5-(5-Phospho-D-ribosylaminoformimino)-1-(5-phosphoribosyl)-imidazole-4-carboxamide. Phosphoribosyl-AMP + H2O <=> 5-(5-Phospho-D-ribosylaminoformimino)-1-(5-phosphoribosyl)-imidazole-4-carboxamide (R04037, EC 3.5.4.19). Catalysed by phosphoribosyl-AMP cyclohydrolase: Pisl_1211.
4) 5-(5-Phospho-D-ribosylaminoformimino)-1-(5-phosphoribosyl)-imidazole-4-carboxamide <=> N-(5'-Phospho-D-1'-ribulosylformimino)-5-amino-1-(5''-phospho-D-ribosyl)-4-imidazolecarboxamide (R04640, EC 5.3.1.16). Catalysed by phosphoribosylformimino-5-aminoimidazole carboxamide ribotide isomerase: Pisl_1218.
5) N-(5'-Phospho-D-1'-ribulosylformimino)-5-amino-1-(5''-phospho-D-ribosyl)-4-imidazolecarboxamide <=> D-erythro-1-(Imidazol-4-yl)glycerol 3-phosphate. N-(5'-Phospho-D-1'-ribulosylformimino)-5-amino-1-(5''-phospho-D-ribosyl)-4-imidazolecarboxamide + L-Glutamine <=> D-erythro-1-(Imidazol-4-yl)glycerol 3-phosphate + 1-(5'-Phosphoribosyl)-5-amino-4-imidazolecarboxamide + L-Glutamate (R04558, EC 4.3.2.10). Catalysed by imidazole glycerol-phosphate synthase subunit HisF: Pisl_1216; imidazole glycerol-phosphate synthase subunit HisH: Pisl_1198.
6) D-erythro-1-(Imidazol-4-yl)glycerol 3-phosphate <=> 3-(Imidazol-4-yl)-2-oxopropyl phosphate. D-erythro-1-(Imidazol-4-yl)glycerol 3-phosphate <=> 3-(Imidazol-4-yl)-2-oxopropyl phosphate + H2O (R03457, EC 4.2.1.19). Catalysed by imidazoleglycerol-phosphate dehydratase: Pisl_1217.
7) 3-(Imidazol-4-yl)-2-oxopropyl phosphate <=> L-Histidinol phosphate. L-Histidinol phosphate + 2-Oxoglutarate <=> 3-(Imidazol-4-yl)-2-oxopropyl phosphate + L-Glutamate (R03243, EC 2.6.1.9). Catalysed by histidinol-phosphate aminotransferase: Pisl_1168, Pisl_1212.
8) L-Histidinol phosphate <=> L-Histidinol. Reaction R03013.
9) L-Histidinol <=> L-Histidinal. L-Histidinol + NAD+ <=> L-Histidinal + NADH + H+ (R03012, EC 1.1.1.23). Catalysed by histidinol dehydrogenase: Pisl_1215.
10) L-Histidinal <=> L-Histidine. L-Histidinal + H2O + NAD+ <=> L-Histidine + NADH + H+ (R01163, EC 1.1.1.23). Catalysed by histidinol dehydrogenase: Pisl_1215.

[Valine/isoleucine biosynthesis, pyruvate => valine / 2-oxobutanoate => isoleucine (module M00019, partly present)]
1) Pyruvate <=> (S)-2-Acetolactate. (S)-2-Acetolactate + CO2 <=> 2 Pyruvate (R00226, EC 2.2.1.6). Catalysed by acetolactate synthase I/II/III large subunit: Pisl_0554; acetolactate synthase II small subunit: Pisl_0553.
2) (S)-2-Acetolactate <=> 3-Hydroxy-3-methyl-2-oxobutanoic acid (R05071, EC 1.1.1.86). Catalysed by ketol-acid reductoisomerase: Pisl_0552.
3) 3-Hydroxy-3-methyl-2-oxobutanoic acid <=> (R)-2,3-Dihydroxy-3-methylbutanoate. (R)-2,3-Dihydroxy-3-methylbutanoate + NADP+ <=> 3-Hydroxy-3-methyl-2-oxobutanoic acid + NADPH + H+ (R04440, EC 1.1.1.86). Catalysed by ketol-acid reductoisomerase: Pisl_0552.
- Alternative to steps 2-3: (S)-2-Acetolactate => (R)-2,3-Dihydroxy-3-methylbutanoate. (R)-2,3-Dihydroxy-3-methylbutanoate + NADP+ <=> (S)-2-Acetolactate + NADPH + H+ (R04439, EC 1.1.1.86). Catalysed by ketol-acid reductoisomerase: Pisl_0552.
4) (R)-2,3-Dihydroxy-3-methylbutanoate <=> 3-Methyl-2-oxobutanoic acid. (R)-2,3-Dihydroxy-3-methylbutanoate <=> 3-Methyl-2-oxobutanoic acid + H2O (R04441, EC 4.2.1.9). Catalysed by dihydroxy-acid dehydratase: Pisl_0740.
5) 3-Methyl-2-oxobutanoic acid <=> L-Valine. Reaction R01214.
6) New starting compound: 2-Oxobutanoate <=> (S)-2-Aceto-2-hydroxybutanoate. Pyruvate + 2-Oxobutanoate <=> (S)-2-Aceto-2-hydroxybutanoate + CO2 (R08648, EC 2.2.1.6). Catalysed by acetolactate synthase I/II/III large subunit: Pisl_0554; acetolactate synthase II small subunit: Pisl_0553.
7) (S)-2-Aceto-2-hydroxybutanoate <=> (R)-3-Hydroxy-3-methyl-2-oxopentanoate (R05069, EC 1.1.1.86). Catalysed by ketol-acid reductoisomerase: Pisl_0552.
8) (R)-3-Hydroxy-3-methyl-2-oxopentanoate <=> (R)-2,3-Dihydroxy-3-methylpentanoate. (R)-2,3-Dihydroxy-3-methylpentanoate + NADP+ <=> (R)-3-Hydroxy-3-methyl-2-oxopentanoate + NADPH + H+ (R05068, EC 1.1.1.86). Catalysed by ketol-acid reductoisomerase: Pisl_0552.
9) (R)-2,3-Dihydroxy-3-methylpentanoate <=> (S)-3-Methyl-2-oxopentanoic acid. (R)-2,3-Dihydroxy-3-methylpentanoate <=> (S)-3-Methyl-2-oxopentanoic acid + H2O (R05070, EC 4.2.1.9). Catalysed by dihydroxy-acid dehydratase: Pisl_0740.
10) (S)-3-Methyl-2-oxopentanoic acid <=> L-Isoleucine. Reaction R02199.

[Siroheme biosynthesis, glutamyl-tRNA => siroheme (module M00846, partly present)]
1) L-Glutamyl-tRNA(Glu) <=> (S)-4-Amino-5-oxopentanoate. L-Glutamyl-tRNA(Glu) + NADPH + H+ <=> (S)-4-Amino-5-oxopentanoate + tRNA(Glu) + NADP+ (R04109, EC 1.2.1.70). Catalysed by glutamyl-tRNA reductase: Pisl_0096.
2) (S)-4-Amino-5-oxopentanoate <=> 5-Aminolevulinate. 5-Aminolevulinate <=> (S)-4-Amino-5-oxopentanoate (R02272, EC 5.4.3.8). Catalysed by glutamate-1-semialdehyde 2,1-aminomutase: Pisl_0114.
3) 5-Aminolevulinate <=> Porphobilinogen. 2 5-Aminolevulinate <=> Porphobilinogen + 2 H2O (R00036, EC 4.2.1.24). Catalysed by porphobilinogen synthase: Pisl_0042.
4) Porphobilinogen <=> Hydroxymethylbilane. 4 Porphobilinogen + H2O <=> Hydroxymethylbilane + 4 Ammonia (R00084, EC 2.5.1.61). Catalysed by hydroxymethylbilane synthase: Pisl_0050.
5) Hydroxymethylbilane <=> Uroporphyrinogen III. Hydroxymethylbilane <=> Uroporphyrinogen III + H2O (R03165, EC 4.2.1.75). Catalysed by uroporphyrinogen-III synthase: Pisl_0116.
6) Uroporphyrinogen III <=> Precorrin 2. 2 S-Adenosyl-L-methionine + Uroporphyrinogen III <=> 2 S-Adenosyl-L-homocysteine + Precorrin 2 (R03194, EC 2.1.1.107). Catalysed by uroporphyrin-III C-methyltransferase: Pisl_0115, Pisl_0179.
7) Precorrin 2 <=> Sirohydrochlorin. Precorrin 2 + NAD+ <=> Sirohydrochlorin + NADH + H+ (R03947, EC 1.3.1.76). Catalysed by precorrin-2 dehydrogenase: Pisl_0119.
8) Sirohydrochlorin <=> Siroheme. Reaction R02864.

[Shikimate pathway, phosphoenolpyruvate + erythrose-4P => chorismate (module M00022, partly present)]
1) Phosphoenolpyruvate + D-Erythrose 4-phosphate <=> 2-Dehydro-3-deoxy-D-arabino-heptonate 7-phosphate. Phosphoenolpyruvate + D-Erythrose 4-phosphate + H2O <=> 2-Dehydro-3-deoxy-D-arabino-heptonate 7-phosphate + Orthophosphate (R01826, EC 2.5.1.54). Catalysed by 3-deoxy-7-phosphoheptulonate synthase: Pisl_1778.
2) 2-Dehydro-3-deoxy-D-arabino-heptonate 7-phosphate <=> 3-Dehydroquinate. 2-Dehydro-3-deoxy-D-arabino-heptonate 7-phosphate <=> 3-Dehydroquinate + Orthophosphate (R03083, EC 4.2.3.4). Catalysed by 3-dehydroquinate synthase: Pisl_1774.
3) 3-Dehydroquinate <=> 3-Dehydroshikimate. 3-Dehydroquinate <=> 3-Dehydroshikimate + H2O (R03084, EC 4.2.1.10). Catalysed by 3-dehydroquinate dehydratase I: Pisl_1789.
4) 3-Dehydroshikimate <=> Shikimate. Reaction R02413.
5) Shikimate <=> Shikimate 3-phosphate. ATP + Shikimate <=> ADP + Shikimate 3-phosphate (R02412, EC 2.7.1.71). Catalysed by shikimate kinase: Pisl_1792.
6) Shikimate 3-phosphate <=> 5-O-(1-Carboxyvinyl)-3-phosphoshikimate. Phosphoenolpyruvate + Shikimate 3-phosphate <=> Orthophosphate + 5-O-(1-Carboxyvinyl)-3-phosphoshikimate (R03460, EC 2.5.1.19). Catalysed by 3-phosphoshikimate 1-carboxyvinyltransferase: Pisl_1773.
7) 5-O-(1-Carboxyvinyl)-3-phosphoshikimate <=> Chorismate. 5-O-(1-Carboxyvinyl)-3-phosphoshikimate <=> Chorismate + Orthophosphate (R01714, EC 4.2.3.5). Catalysed by chorismate synthase: Pisl_1763.

[Glyoxylate cycle (module M00012, partly present)]
1) Acetyl-CoA + Oxaloacetate <=> Citrate. Citrate + CoA <=> Acetyl-CoA + H2O + Oxaloacetate (R00351, EC 2.3.3.1, 2.3.3.5). Catalysed by citrate synthase: Pisl_1692.
2) Citrate <=> cis-Aconitate. Citrate <=> cis-Aconitate + H2O (R01325, EC 4.2.1.3). Catalysed by aconitate hydratase: Pisl_1583.
3) cis-Aconitate <=> Isocitrate. Isocitrate <=> cis-Aconitate + H2O (R01900, EC 4.2.1.3). Catalysed by aconitate hydratase: Pisl_1583.
4) Isocitrate <=> Glyoxylate. Reaction R00479.
5) Acetyl-CoA + Glyoxylate <=> (S)-Malate. (S)-Malate + CoA <=> Acetyl-CoA + H2O + Glyoxylate (R00472, EC 2.3.3.9). Catalysed by malate synthase: Pisl_1343.
6) (S)-Malate <=> Oxaloacetate. (S)-Malate + NAD+ <=> Oxaloacetate + NADH + H+ (R00342, EC 1.1.1.37). Catalysed by malate dehydrogenase: Pisl_0612.

[Ornithine-ammonia cycle (module M00978, partly present)]
1) Ammonia <=> L-Glutamine. ATP + L-Glutamate + Ammonia <=> ADP + Orthophosphate + L-Glutamine (R00253, EC 6.3.1.2). Catalysed by glutamine synthetase: Pisl_0144.
2) L-Glutamine <=> Carbamoyl phosphate. 2 ATP + L-Glutamine + HCO3- + H2O <=> 2 ADP + Orthophosphate + L-Glutamate + Carbamoyl phosphate (R00575, EC 6.3.5.5). Catalysed by carbamoyl-phosphate synthase large subunit: Pisl_1184; carbamoyl-phosphate synthase small subunit: Pisl_1183.
3) Carbamoyl phosphate <=> L-Citrulline. Carbamoyl phosphate + L-Ornithine <=> Orthophosphate + L-Citrulline (R01398, EC 2.1.3.3). Catalysed by ornithine carbamoyltransferase: Pisl_1807.
4) L-Citrulline <=> N-(L-Arginino)succinate. ATP + L-Citrulline + L-Aspartate <=> AMP + Diphosphate + N-(L-Arginino)succinate (R01954, EC 6.3.4.5). Catalysed by argininosuccinate synthase: Pisl_0279.
5) N-(L-Arginino)succinate <=> L-Arginine. N-(L-Arginino)succinate <=> Fumarate + L-Arginine (R01086, EC 4.3.2.1). Catalysed by argininosuccinate lyase: Pisl_0281.
6) L-Arginine <=> CO2 + Ammonia. Reaction R13308.

[Pantothenate biosynthesis, valine/L-aspartate => pantothenate (module M00119, partly present)]
1) L-Valine <=> 3-Methyl-2-oxobutanoic acid. Reaction R01214.
2) 3-Methyl-2-oxobutanoic acid <=> 2-Dehydropantoate. 5,10-Methylenetetrahydrofolate + 3-Methyl-2-oxobutanoic acid + H2O <=> Tetrahydrofolate + 2-Dehydropantoate (R01226, EC 2.1.2.11). Catalysed by 3-methyl-2-oxobutanoate hydroxymethyltransferase: Pisl_1362.
3) 2-Dehydropantoate <=> (R)-Pantoate. (R)-Pantoate + NADP+ <=> 2-Dehydropantoate + NADPH + H+ (R02472, EC 1.1.1.169). Catalysed by 2-dehydropantoate 2-reductase: Pisl_1363.
4) New starting compound: L-Aspartate <=> beta-Alanine. L-Aspartate <=> beta-Alanine + CO2 (R00489, EC 4.1.1.11). Catalysed by aspartate 1-decarboxylase: Pisl_1381.
5) (R)-Pantoate + beta-Alanine <=> Pantothenate. Reaction R02473.

[Heme biosynthesis, archaea, siroheme => heme (module M00847, partly present)]
1) Siroheme <=> 12,18-Didecarboxysiroheme. Reaction R12000.
2) 12,18-Didecarboxysiroheme <=> Fe-coproporphyrin III (R12001). Catalysed by Fe-coproporphyrin III synthase: Pisl_0051.
3) Fe-coproporphyrin III <=> Heme. Fe-coproporphyrin III + 2 S-Adenosyl-L-methionine <=> Heme + 2 CO2 + 2 5'-Deoxyadenosine + 2 L-Methionine (R12002, EC 1.3.98.6). Catalysed by AdoMet-dependent heme synthase: Pisl_0113.

[Further reactions]
- 3-Oxo-OPC8-CoA <=> OPC6-CoA. OPC6-CoA + Acetyl-CoA <=> CoA + 3-Oxo-OPC8-CoA (R07891, EC 2.3.1.16). Catalysed by acetyl-CoA acyltransferase: Pisl_0029.
- 3-Oxo-OPC6-CoA <=> OPC4-CoA. OPC4-CoA + Acetyl-CoA <=> CoA + 3-Oxo-OPC6-CoA (R07895, EC 2.3.1.16). Catalysed by acetyl-CoA acyltransferase: Pisl_0029.
- 3-Oxo-OPC4-CoA <=> (+)-7-Isojasmonic acid CoA. (+)-7-Isojasmonic acid CoA + Acetyl-CoA <=> CoA + 3-Oxo-OPC4-CoA (R07899, EC 2.3.1.16). Catalysed by acetyl-CoA acyltransferase: Pisl_0029.
- L-Glutamate <=> L-Glutamyl-tRNA(Glu). tRNA(Glu) + L-Glutamate + ATP <=> L-Glutamyl-tRNA(Glu) + Diphosphate + AMP (R05578, EC 6.1.1.17). Catalysed by glutamyl-tRNA synthetase: Pisl_0371.
- 2-Phosphoglycolate <=> Glycolate. 2-Phosphoglycolate + H2O <=> Glycolate + Orthophosphate (R01334, EC 3.1.3.18). Catalysed by phosphoglycolate phosphatase: Pisl_0788.
- Glycolate + Oxygen <=> Glyoxylate + Hydrogen peroxide (R00475, EC 1.1.3.15). Catalysed by glycolate dehydrogenase FAD-linked subunit: Pisl_1344, Pisl_1837.
- Glyoxylate + L-Glutamate <=> 2-Oxoglutarate + Glycine. Glycine + 2-Oxoglutarate <=> Glyoxylate + L-Glutamate (R00372, EC 2.6.1.-). Catalysed by 2-aminoadipate transaminase: Pisl_1028.
- Glycine <=> L-Serine. 5,10-Methylenetetrahydrofolate + Glycine + H2O <=> Tetrahydrofolate + L-Serine (R00945, EC 2.1.2.1). Catalysed by glycine hydroxymethyltransferase: Pisl_1090.
- D-Ribulose 5-phosphate <=> L-3,4-Dihydroxybutan-2-one 4-phosphate. D-Ribulose 5-phosphate <=> L-3,4-Dihydroxybutan-2-one 4-phosphate + Formate (R07281, EC 4.1.99.12). Catalysed by 3,4-dihydroxy 2-butanone 4-phosphate synthase: Pisl_0386.
- 5-Amino-6-(1-D-ribitylamino)uracil + L-3,4-Dihydroxybutan-2-one 4-phosphate <=> 6,7-Dimethyl-8-(D-ribityl)lumazine. 5-Amino-6-(1-D-ribitylamino)uracil + L-3,4-Dihydroxybutan-2-one 4-phosphate <=> 6,7-Dimethyl-8-(D-ribityl)lumazine + 2 H2O + Orthophosphate (R04457, EC 2.5.1.78). Catalysed by 6,7-dimethyl-8-ribityllumazine synthase: Pisl_0551.
- 6,7-Dimethyl-8-(D-ribityl)lumazine <=> Riboflavin. 2 6,7-Dimethyl-8-(D-ribityl)lumazine <=> Riboflavin + 5-Amino-6-(1-D-ribitylamino)uracil (R00066, EC 2.5.1.9). Catalysed by riboflavin synthase: Pisl_1833.
- FMN <=> FAD. ATP + FMN <=> Diphosphate + FAD (R00161, EC 2.7.7.2). Catalysed by FAD synthetase: Pisl_0687.
- Demethylmenaquinol <=> Menaquinol. Demethylmenaquinol + S-Adenosyl-L-methionine <=> Menaquinol + S-Adenosyl-L-homocysteine (R09736, EC 2.1.1.163). Catalysed by demethylmenaquinone methyltransferase / 2-methoxy-6-polyprenyl-1,4-benzoquinol methylase: Pisl_0634.
- 4-Hydroxybenzoate + all-trans-Polyprenyl diphosphate <=> 4-Hydroxy-3-polyprenylbenzoate. all-trans-Polyprenyl diphosphate + 4-Hydroxybenzoate <=> 4-Hydroxy-3-polyprenylbenzoate + Diphosphate (R05000, EC 2.5.1.39). Catalysed by 4-hydroxybenzoate polyprenyltransferase: Pisl_0609.
- 4-Hydroxy-3-polyprenylbenzoate <=> 2-Polyprenylphenol. 2-Polyprenylphenol + CO2 <=> 4-Hydroxy-3-polyprenylbenzoate (R04985, EC 4.1.1.98). Catalysed by 4-hydroxy-3-polyprenylbenzoate decarboxylase: Pisl_1757; flavin prenyltransferase: Pisl_1576.
- 2-Methoxy-6-all-trans-polyprenyl-1,4-benzoquinol <=> 5-Methoxy-2-methyl-3-(all-trans-polyprenyl)benzene-1,4-diol. S-Adenosyl-L-methionine + 2-Methoxy-6-all-trans-polyprenyl-1,4-benzoquinol <=> S-Adenosyl-L-homocysteine + 5-Methoxy-2-methyl-3-(all-trans-polyprenyl)benzene-1,4-diol (R09737, EC 2.1.1.201). Catalysed by demethylmenaquinone methyltransferase / 2-methoxy-6-polyprenyl-1,4-benzoquinol methylase: Pisl_0634.
- D-Fructose 6-phosphate <=> D-Mannose 6-phosphate. D-Mannose 6-phosphate <=> D-Fructose 6-phosphate (R00772, EC 5.3.1.8). Catalysed by glucose/mannose-6-phosphate isomerase: Pisl_1645.
- D-Mannose 6-phosphate <=> D-Mannose 1-phosphate (R01818, EC 5.4.2.8). Catalysed by phosphomannomutase: Pisl_1061.
- D-Mannose 1-phosphate <=> GDP-mannose. GTP + D-Mannose 1-phosphate <=> Diphosphate + GDP-mannose (R00885, EC 2.7.7.13). Catalysed by mannose-1-phosphate guanylyltransferase: Pisl_0928, Pisl_1119, Pisl_1489.
- Indoleglycerol phosphate <=> Indole. Indoleglycerol phosphate <=> Indole + D-Glyceraldehyde 3-phosphate (R02340, EC 4.2.1.20). Catalysed by tryptophan synthase alpha chain: Pisl_1912; tryptophan synthase beta chain: Pisl_1916.
- L-Methionine <=> S-Adenosyl-L-methionine. Orthophosphate + Diphosphate + S-Adenosyl-L-methionine <=> ATP + L-Methionine + H2O (R00177, EC 2.5.1.6). Catalysed by S-adenosylmethionine synthetase: Pisl_0691.
- L-Aspartate 4-semialdehyde <=> (2S,4S)-4-Hydroxy-2,3,4,5-tetrahydrodipicolinate. L-Aspartate 4-semialdehyde + Pyruvate <=> (2S,4S)-4-Hydroxy-2,3,4,5-tetrahydrodipicolinate + H2O (R10147, EC 4.3.3.7). Catalysed by 4-hydroxy-tetrahydrodipicolinate synthase: Pisl_0309.
- ADP-glucose <=> Amylose. ADP-glucose + Amylose <=> ADP + Amylose (R02421, EC 2.4.1.21). Catalysed by starch synthase: Pisl_0968.
- D-Glucose 1-phosphate <=> dTDP-glucose. dTTP + D-Glucose 1-phosphate <=> Diphosphate + dTDP-glucose (R02328, EC 2.7.7.24). Catalysed by glucose-1-phosphate thymidylyltransferase: Pisl_0427.
- Prephenate <=> Phenylpyruvate. Prephenate <=> Phenylpyruvate + H2O + CO2 (R01373, EC 4.2.1.51). Catalysed by prephenate dehydratase: Pisl_1150.
- Phenylpyruvate <=> L-Phenylalanine. L-Phenylalanine + 2-Oxoglutarate <=> Phenylpyruvate + L-Glutamate (R00694, EC 2.6.1.1, 2.6.1.9). Catalysed by aspartate aminotransferase: Pisl_0770, Pisl_1791; histidinol-phosphate aminotransferase: Pisl_1168, Pisl_1212.
